Pathway: Pentose and glucuronate interconversions - Aeromonas hydrophila pc104A
KEGG pathway ahp00040
Organism: Aeromonas hydrophila pc104A (Prokaryotes > Bacteria > other Gammaproteobacteria > Aeromonas)
Projected from a reference pathway through KEGG orthologs, so not all of it need apply to this organism.
Class: Metabolism > Carbohydrate metabolism

[Reactions]
* UDP-glucose <=> UDP-glucuronate. UDP-glucose + H2O + 2 NAD+ <=> UDP-glucuronate + 2 NADH + 2 H+ (R00286, EC 1.1.1.22). Catalysed by UDPglucose 6-dehydrogenase: V429_05530.
* D-Glucose 1-phosphate => UDP-glucose. UTP + D-Glucose 1-phosphate <=> Diphosphate + UDP-glucose (R00289, EC 2.7.7.9). Catalysed by UTP--glucose-1-phosphate uridylyltransferase: V429_19305.
* D-Ribulose 5-phosphate <=> D-Xylulose 5-phosphate (R01529, EC 5.1.3.1). Catalysed by ribulose-phosphate 3-epimerase: V429_17765.
* D-Arabinose <=> D-Ribulose (R01577, EC 5.3.1.3). Catalysed by L-fucose/D-arabinose isomerase: fucI (V429_07350).
* D-Ribulose <=> D-Ribulose 5-phosphate. ATP + D-Ribulose <=> ADP + D-Ribulose 5-phosphate (R01526, EC 2.7.1.16). Catalysed by L-ribulokinase: V429_10590.
* D-Ribulose => D-Ribulose 1-phosphate. ATP + D-Ribulose <=> ADP + D-Ribulose 1-phosphate (R12695, EC 2.7.1.51). Catalysed by L-fuculokinase: V429_07345.
* D-Ribulose 1-phosphate <=> Glycerone phosphate + Glycolaldehyde (R12696, EC 4.1.2.17). Catalysed by L-fuculose-phosphate aldolase: V429_07340.
* L-Arabinose <=> L-Ribulose (R01761, EC 5.3.1.4). Catalysed by L-arabinose isomerase: V429_10580.
* L-Ribulose <=> L-Ribulose 5-phosphate. ATP + L-Ribulose <=> ADP + L-Ribulose 5-phosphate (R02439, EC 2.7.1.16). Catalysed by L-ribulokinase: V429_10590.
* L-Ribulose 5-phosphate <=> D-Xylulose 5-phosphate (R05850, EC 5.1.3.4). Catalysed by L-ribulose-5-phosphate 4-epimerase: araD (V429_10585).
